iCTH665 (maranasgroup/iCTH669): Glycolysis / Gluconeogenesis
Organism: an organism or community that the file does not name
15 reactions and 22 genes.
The model file names no subsystems; reactions are grouped by the subsystem or pathway that their identifiers have in BiGG, VMH, KEGG or MetaCyc, so a group may be only a fragment of its pathway.

1. Fructose-bisphosphate aldolase (FBA), EC 4.1.2.13
   D fructose 1 6 bisphosphate c ⇌ Glycerone phosphate c + Glyceraldehyde3 phosphate c  (cytosol)
   Genes: GenBank_fructose__1,6__bisphosphate_aldolase,_class_II_Clo1313_1875 or GenBank_HpcH/HpaI_aldolase_Clo1313_0238

2. Triose-phosphate isomerase (TPI), EC 5.3.1.1
   Glyceraldehyde3 phosphate c ⇌ Glycerone phosphate c  (cytosol)
   Genes: GenBank_triosephosphate_isomerase_Clo1313_2093

3. Glyceraldehyde-3-phosphate dehydrogenase (GAPD), EC 1.2.1.12, 1.2.1.59
   Glyceraldehyde3 phosphate c + NAD_c + Phosphate_c ⇌ 1 3 Bisphospho D glycerate c + H plus c + NADH_c  (cytosol)
   Genes: GenBank_glyceraldehyde__3__phosphate_dehydrogenase,_type_I_Clo1313_2095

4. Phosphoglycerate kinase (PGK), EC 2.7.2.3
   1 3 Bisphospho D glycerate c + ADP_c → 3 Phosphoglycerate c + ATP_c  (cytosol)
   Genes: GenBank_Phosphoglycerate_kinase_Clo1313_2094

5. Phosphoglycerate mutase (PGM), EC 5.4.2.1
   3 Phosphoglycerate c ⇌ 2 Phospho D glycerate c  (cytosol)
   Genes: GenBank_proposed_homoserine_kinase_Clo1313_0966 or GenBank_phosphoglycerate_mutase,_2,3__bisphosphoglycerate__independent_Clo1313_2092 or GenBank_metalloenzyme_domain_protein_Clo1313_2745

6. Enolase (ENO), EC 4.2.1.11
   2 Phospho D glycerate c ⇌ H2O_c + Phosphoenolpyruvate_c  (cytosol)
   Genes: GenBank_enolase_Clo1313_2090

7. Phosphoenolpyruvate carboxykinase (GTP) (PEPCK_re), EC 4.1.1.32
   CO2_c + GDP_c + Phosphoenolpyruvate_c → GTP_c + Oxaloacetate_c  (cytosol)
   Genes: GenBank_Phosphoenolpyruvate_carboxykinase_GTP_Clo1313_0415

8. ATP:beta-D-glucose 6-phosphotransferase (ABGPT), EC 2.7.1.2
   D Glucose c + GTP_c → D glucose 6 phosphate c + GDP_c + H plus c  (cytosol)
   Genes: GenBank_glucokinase,_ROK_family_Clo1313_0489 or GenBank_ROK_family_protein_Clo1313_1831

9. Glucose-6-phosphate isomerase (PGI), EC 5.3.1.9
   D glucose 6 phosphate c ⇌ D fructose 6 phosphate c  (cytosol)
   Genes: GenBank_Glucose__6__phosphate_isomerase_Clo1313_2015

10. L-lactate dehydrogenase (LDH_L), EC 1.1.1.27
   H plus c + NADH_c + Pyruvate_c ⇌ L Lactate c + NAD_c  (cytosol)
   Genes: GenBank_L__lactate_dehydrogenase_Clo1313_1878 or GenBank_L__lactate_dehydrogenase_Clo1313_1160

11. Alcohol dehydrogenase (ethanol), NADPH-using (ALCD2y), EC 1.1.1.1, 1.1.1.184, 1.1.1.2, 1.1.1.21, 1.1.1.71
   Acetaldehyde_c + H plus c + NADPH_c → Ethanol_c + NADP_c  (cytosol)
   Genes: GenBank_iron__containing_alcohol_dehydrogenase_Clo1313_1798

12. Glucose-1-phosphate adenylyltransferase (GLGC), EC 2.7.7.27
   ATP_c + H plus c + Glucose 1 phosphate c → ADPglucose_c + PPi_c  (cytosol)
   Genes: GenBank_glucose__1__phosphate_adenylyltransferase_Clo1313_0717 or GenBank_glucose__1__phosphate_adenylyltransferase,_GlgD_subunit_Clo1313_0718 or GenBank_glucose__1__phosphate_cytidylyltransferase_Clo1313_0148

13. Glycogen synthase (ADPGlc) (GLCS1), EC 2.4.1.21
   ADPglucose_c → ADP_c + H plus c + Glycogen_c  (cytosol)
   Genes: GenBank_glycogen/starch_synthase,_ADP__glucose_type_Clo1313_0974 or GenBank_glycogen/starch_synthase,_ADP__glucose_type_Clo1313_1947

14. Glycogen phosphorylase (GLCP), EC 2.4.1.1
   Glycogen_c + Phosphate_c → Glucose 1 phosphate c  (cytosol)
   Genes: GenBank_alpha__glucan_phosphorylase_Clo1313_1867

15. ITP:oxaloacetate carboxy-lyase (R00726), EC 4.1.1.32
   ITP_c + Oxaloacetate_c ⇌ IDP_c + Phosphoenolpyruvate_c + CO2_c  (cytosol)
   Genes: GenBank_Phosphoenolpyruvate_carboxykinase_GTP_Clo1313_0415

Genes: GenBank_Phosphoenolpyruvate_carboxykinase_GTP_Clo1313_0415, GenBank_enolase_Clo1313_2090, GenBank_L__lactate_dehydrogenase_Clo1313_1878, GenBank_L__lactate_dehydrogenase_Clo1313_1160, GenBank_iron__containing_alcohol_dehydrogenase_Clo1313_1798, GenBank_glucose__1__phosphate_adenylyltransferase_Clo1313_0717, GenBank_glucose__1__phosphate_adenylyltransferase,_GlgD_subunit_Clo1313_0718, GenBank_glucose__1__phosphate_cytidylyltransferase_Clo1313_0148, GenBank_triosephosphate_isomerase_Clo1313_2093, GenBank_glyceraldehyde__3__phosphate_dehydrogenase,_type_I_Clo1313_2095, GenBank_Phosphoglycerate_kinase_Clo1313_2094, GenBank_proposed_homoserine_kinase_Clo1313_0966, GenBank_phosphoglycerate_mutase,_2,3__bisphosphoglycerate__independent_Clo1313_2092, GenBank_metalloenzyme_domain_protein_Clo1313_2745, GenBank_glucokinase,_ROK_family_Clo1313_0489, GenBank_ROK_family_protein_Clo1313_1831, GenBank_fructose__1,6__bisphosphate_aldolase,_class_II_Clo1313_1875, GenBank_HpcH/HpaI_aldolase_Clo1313_0238, GenBank_glycogen/starch_synthase,_ADP__glucose_type_Clo1313_0974, GenBank_glycogen/starch_synthase,_ADP__glucose_type_Clo1313_1947, GenBank_alpha__glucan_phosphorylase_Clo1313_1867, GenBank_Glucose__6__phosphate_isomerase_Clo1313_2015